blankName (saracardoso/Metabolic_Models): Inositol phosphate metabolism
Organism: Homo sapiens
87 reactions and 108 genes.

1. MAR07654, EC 2.7.4.21
   5-pp-inspP5 + H2O -> H+ + myo-inositol-hexakisphosphate + Pi  (nucleus)
   Genes: IP6K2 or PPIP5K2 or IP6K3 or PPIP5K1 or IP6K1 Closed in the default model.

2. MAR08800, EC 2.7.1.151
   1D-myo-inositol-1,3,4,6-tetrakisphosphate + ATP -> 1D-myo-inositol-1,3,4,5,6-pentakisphosphate + ADP + H+  (nucleus)
   Genes: IPMK Closed in the default model.

3. MAR08836, EC 2.7.4.21
   1D-myo-inositol-bisdiphosphate-tetrakisphosphate + 2 H2O -> 1D-myo-inositol-1,3,4,5,6-pentakisphosphate + H+ + Pi + PPi  (nucleus)
   Genes: IP6K2 or PPIP5K2 or IP6K3 or PPIP5K1 or IP6K1 Closed in the default model.

4. MAR00663, EC 3.1.4.11
   H2O + PI pool -> 1,2-diacylglycerol-LD-PI pool + H+ + inositol-1-phosphate  (cytosol)
   Genes: PLCB4 or PLCH1 or PLCD4 or PLCL1 or PLCG1 or PLCB2 or PLCE1 or PLCZ1 or PLCH2 or PLCB3 or PLCL2 or PLCD3 or PLCB1 or PLCD1 or PLCG2 or PLCXD2
   Evidence: PMID 11509606, 7356635 Closed in the default model.

5. MAR04308, EC 5.5.1.4
   inositol-1-phosphate -> glucose-6-phosphate  (cytosol)
   Genes: ISYNA1
   Evidence: PMID 12941308

6. MAR06572, EC 5.5.1.4
   glucose-6-phosphate -> 1D-myo-inositol-3-phosphate  (cytosol)
   Genes: ISYNA1

7. MAR06571, EC 3.1.3.25
   1D-myo-inositol-3-phosphate + H2O -> inositol + Pi  (cytosol)
   Genes: BPNT2 or IMPA1 or IMPA2

8. MAR06539, EC 1.13.99.1
   inositol + O2 -> glucuronate + H+ + H2O  (cytosol)
   Genes: MIOX
   Evidence: PMID 15504367, 2226462, 6822903 Closed in the default model.

9. MAR06540, EC 3.1.3.25
   H2O + inositol-1-phosphate -> inositol + Pi  (cytosol)
   Genes: BPNT2 or IMPA1 or IMPA2
   Evidence: PMID 1319157, 2829849, 2906139, 2999094 Closed in the default model.

10. MAR06542, EC 2.7.1.137
   ATP + PI pool -> 1-phosphatidyl-1D-myo-inositol-3-phosphate + ADP + H+  (cytosol)
   Genes: PIK3C3

11. MAR06543, EC 3.1.3.64
   1-phosphatidyl-1D-myo-inositol-3-phosphate + H2O -> PI pool + Pi  (cytosol)
   Genes: MTMR12 or MTM1
   Evidence: PMID 7556092 Closed in the default model.

12. MAR06546, EC 2.7.1.67
   ATP + PI pool -> 1-phosphatidyl-1D-myo-inositol-4-phosphate + ADP + H+  (cytosol)
   Genes: PI4K2B or PI4KB or PI4K2A or PI4KA
   Evidence: PMID 7556092 Closed in the default model.

13. MAR06547, EC 3.1.3.-
   1-phosphatidyl-1D-myo-inositol-4-phosphate + H2O -> PI pool + Pi  (cytosol)
   Genes: MTMR7 or PHPT1 or MTMR1 or MTMR2 or MTMR8 or TNS2 or NT5DC3 or FIG4 or PLPPR5 or NT5C or SGPP1 or CTDSPL2 or PTPRQ or MTMR6 or DUSP11 or PTPDC1 or PLPP7 or SGPP2 or MTMR14 or INPPL1 or PMPCA or INPP5F or NT5M or PLPP6 or SACM1L or MDP1
   Evidence: PMID 7556092 Closed in the default model.

14. MAR06579, EC 2.7.1.68
   ATP + PI pool -> 1-phosphatidyl-1D-myo-inositol-5-phosphate + ADP + H+  (cytosol)
   Genes: PIP5K1B or PIP5K1A or PIP5KL1 or PIP5K1C
   Evidence: PMID 9211928, 10231032, 11493657, 10358929

15. MAR06554, EC 2.7.1.149
   1-phosphatidyl-1D-myo-inositol-5-phosphate + ATP -> ADP + H+ + phosphatidylinositol-4,5-bisphosphate  (cytosol)
   Genes: PIP4K2A or PIP4K2C or PIP4K2B
   Evidence: PMID 9356448, 7567999, 11756679, 9295334, 7567999, 11756679, 9356448, 7556092 Closed in the default model.

16. MAR06552, EC 3.1.3.36
   H2O + phosphatidylinositol-4,5-bisphosphate -> 1-phosphatidyl-1D-myo-inositol-4-phosphate + Pi  (cytosol)
   Genes: SYNJ2 or OCRL or INPP5E or SYNJ1 or INPP5B Closed in the default model.

17. MAR06548, EC 2.7.1.154
   1-phosphatidyl-1D-myo-inositol-4-phosphate + ATP -> 1-phosphatidyl-1D-myo-inositol-3,4-bisphosphate + ADP + H+  (cytosol)
   Genes: (PIK3C2A and PIK3C2B) or PIK3C2G or PIK3R5

18. MAR06549, EC 3.1.3.66
   1-phosphatidyl-1D-myo-inositol-3,4-bisphosphate + H2O -> 1-phosphatidyl-1D-myo-inositol-3-phosphate + Pi  (cytosol)
   Genes: INPP4A or INPP4B

19. MAR06544, EC 2.7.1.150
   1-phosphatidyl-1D-myo-inositol-3-phosphate + ATP -> 1-phosphatidyl-myo-inositol-3,5-bisphosphate + ADP + H+  (cytosol)
   Genes: PIKFYVE
   Evidence: PMID 9211928, 10231032, 11493657, 10358929

20. MAR06545, EC 3.1.3.-
   1-phosphatidyl-myo-inositol-3,5-bisphosphate + H2O -> 1-phosphatidyl-1D-myo-inositol-3-phosphate + Pi  (cytosol)
   Genes: MTMR7 or PHPT1 or MTMR1 or MTMR2 or MTMR8 or TNS2 or NT5DC3 or FIG4 or PLPPR5 or NT5C or SGPP1 or CTDSPL2 or PTPRQ or MTMR6 or DUSP11 or PTPDC1 or PLPP7 or SGPP2 or MTMR14 or INPPL1 or PMPCA or INPP5F or ASB12 or NT5M or PLPP6 or SACM1L or MDP1

21. MAR08813, EC 2.7.1.68
   1-phosphatidyl-1D-myo-inositol-3-phosphate + ATP -> 1-phosphatidyl-1D-myo-inositol-3,4-bisphosphate + ADP + H+  (cytosol)
   Genes: PIP5K1B or PIP5K1A or PIP5KL1 or PIP5K1C

22. MAR06550, EC 3.1.3.67
   1-phosphatidyl-1D-myo-inositol-3,4-bisphosphate + H2O -> 1-phosphatidyl-1D-myo-inositol-4-phosphate + Pi  (cytosol)
   Genes: TPTE2 or PTEN

23. MAR06551, EC 2.7.1.68
   1-phosphatidyl-1D-myo-inositol-4-phosphate + ATP -> ADP + H+ + phosphatidylinositol-4,5-bisphosphate  (cytosol)
   Genes: PIP5K1B or PIP5K1A or PIP5KL1 or PIP5K1C Closed in the default model.

24. MAR06553, EC 3.1.3.78
   H2O + phosphatidylinositol-4,5-bisphosphate -> 1-phosphatidyl-1D-myo-inositol-5-phosphate + Pi  (cytosol)
   Genes: PIP4P2 or PIP4P1 Closed in the default model.

25. MAR06583, EC 3.1.3.67
   1-phosphatidyl-1D-myo-inositol-5-phosphate + H2O -> PI pool + Pi  (cytosol)
   Genes: TPTE2 or PTEN
   Evidence: PMID 7556092, 9367831

26. MAR06587, EC 2.7.1.137
   1-phosphatidyl-1D-myo-inositol-5-phosphate + ATP -> 1-phosphatidyl-myo-inositol-3,5-bisphosphate + ADP + H+  (cytosol)
   Genes: PIK3C3
   Evidence: PMID 9211928, 9043658, 11493657, 10358929

27. MAR08824, EC 2.7.1.137
   1-phosphatidyl-1D-myo-inositol-5-phosphate + ATP -> ADP + H+ + phosphatidylinositol-3,5-bisphosphate  (cytosol)
   Genes: PIK3C3

28. MAR06591, EC 3.1.3.-
   H2O + phosphatidylinositol-3,5-bisphosphate -> 1-phosphatidyl-1D-myo-inositol-5-phosphate + Pi  (cytosol)
   Genes: MTMR7 or PHPT1 or MTMR1 or MTMR2 or MTMR8 or TNS2 or NT5DC3 or FIG4 or PLPPR5 or NT5C or SGPP1 or CTDSPL2 or PTPRQ or MTMR6 or DUSP11 or PTPDC1 or PLPP7 or SGPP2 or MTMR14 or INPPL1 or PMPCA or INPP5F or NT5M or PLPP6 or SACM1L or MDP1
   Evidence: PMID 7556092 Closed in the default model.

29. MAR06595, EC 2.7.1.68
   ATP + phosphatidylinositol-3,5-bisphosphate -> ADP + H+ + phosphatidylinositol-3,4,5-trisphosphate  (cytosol)
   Genes: PIP5K1B or PIP5K1A or PIP5KL1 or PIP5K1C
   Evidence: PMID 9211928, 10231032, 11493657, 10358929

30. MAR06556, EC 3.1.3.67
   H2O + phosphatidylinositol-3,4,5-trisphosphate -> phosphatidylinositol-4,5-bisphosphate + Pi  (cytosol)
   Genes: TPTE2 or PTEN

31. MAR06555, EC 2.7.1.153
   ATP + phosphatidylinositol-4,5-bisphosphate -> ADP + H+ + phosphatidylinositol-3,4,5-trisphosphate  (cytosol)
   Genes: (PIK3CA and PIK3R1) or PIK3CB or PIK3R2 or PIK3CG or PIK3R3 or HCST or PIK3R5 or PIK3CD or PIK3R6 Closed in the default model.

32. MAR06557, EC 3.1.3.-
   H2O + phosphatidylinositol-3,4,5-trisphosphate -> 1-phosphatidyl-1D-myo-inositol-3,4-bisphosphate + Pi  (cytosol)
   Genes: MTMR7 or PHPT1 or MTMR1 or MTMR2 or MTMR8 or TNS2 or NT5DC3 or FIG4 or PLPPR5 or NT5C or SGPP1 or CTDSPL2 or PTPRQ or MTMR6 or DUSP11 or PTPDC1 or PLPP7 or SGPP2 or MTMR14 or INPPL1 or PMPCA or INPP5F or ASB12 or NT5M or PLPP6 or SACM1L or MDP1
   Evidence: PMID 7556092 Closed in the default model.

33. MAR06592, EC 2.7.1.68
   1-phosphatidyl-1D-myo-inositol-3,4-bisphosphate + ATP -> ADP + H+ + phosphatidylinositol-3,4,5-trisphosphate  (cytosol)
   Genes: PIP5K1B or PIP5K1A or PIP5KL1 or PIP5K1C
   Evidence: PMID 9211928, 10231032, 11493657, 10358929 Closed in the default model.

34. MAR06558, EC 3.1.3.67
   H2O + phosphatidylinositol-3,4,5-trisphosphate -> phosphatidylinositol-3,5-bisphosphate + Pi  (cytosol)
   Genes: TPTE2 or PTEN
   Evidence: PMID 7556092

35. MAR06559, EC 3.1.4.11
   H2O + phosphatidylinositol-4,5-bisphosphate -> 1,2-diacylglycerol-LD-PI pool + D-myo-inositol-1,4,5-trisphosphate + H+  (cytosol)
   Genes: PLCB4 or PLCH1 or PLCD4 or PLCL1 or PLCG1 or PLCB2 or PLCE1 or PLCZ1 or PLCH2 or PLCB3 or PLCL2 or PLCD3 or PLCB1 or PLCD1 or PLCG2 or PLCXD2

36. MAR06560, EC 3.1.3.56
   D-myo-inositol-1,4,5-trisphosphate + H2O -> 1D-myo-inositol-1,4-bisphosphate + Pi  (cytosol)
   Genes: INPP5A or INPP5K or INPP5J Closed in the default model.

37. MAR06561, EC 3.1.3.57
   1D-myo-inositol-1,4-bisphosphate + H2O -> 1D-myo-inositol-4-phosphate + Pi  (cytosol)
   Genes: INPP1

38. MAR06562, EC 3.1.3.25
   1D-myo-inositol-4-phosphate + H2O -> inositol + Pi  (cytosol)
   Genes: BPNT2 or IMPA1 or IMPA2

39. MAR08806
   1D-myo-inositol-1,4-bisphosphate + H2O -> inositol-1-phosphate + Pi  (cytosol) Closed in the default model.

40. MAR06563, EC 2.7.1.127
   ATP + D-myo-inositol-1,4,5-trisphosphate -> 1D-myo-inositol-1,3,4,5-tetrakisphosphate + ADP + H+  (cytosol)
   Genes: ITPKC or ITPKA or ITPKB

41. MAR06564, EC 3.1.3.62
   1D-myo-inositol-1,3,4,5-tetrakisphosphate + H2O -> D-myo-inositol-1,4,5-trisphosphate + Pi  (cytosol)
   Genes: MINPP1 Closed in the default model.

42. MAR06573, EC 2.7.1.151
   ATP + D-myo-inositol-1,4,5-trisphosphate -> 1D-myo-inositol-1,4,5,6-tetrakisphosphate + ADP + H+  (cytosol)
   Genes: IPMK Closed in the default model.

43. MAR06574, EC 2.7.1.151
   1D-myo-inositol-1,4,5,6-tetrakisphosphate + ATP -> 1D-myo-inositol-1,3,4,5,6-pentakisphosphate + ADP + H+  (cytosol)
   Genes: IPMK Closed in the default model.

44. MAR06576, EC 2.7.1.158
   1D-myo-inositol-1,3,4,5,6-pentakisphosphate + ATP -> ADP + H+ + myo-inositol-hexakisphosphate  (cytosol)
   Genes: IPPK

45. MAR07652, EC 2.7.4.21
   ATP + myo-inositol-hexakisphosphate -> 5-pp-inspP5 + ADP  (cytosol)
   Genes: IP6K2 or PPIP5K2 or IP6K3 or PPIP5K1 or IP6K1

46. MAR07655, EC 3.6.1.52
   5-pp-inspP5 + H2O -> H+ + myo-inositol-hexakisphosphate + Pi  (cytosol)
   Genes: NUDT10 or NUDT4 or NUDT11 or NUDT3 Closed in the default model.

47. MAR07656, EC 2.7.4.24
   5-pp-inspP5 + ATP -> 1D-myo-inositol-bisdiphosphate-tetrakisphosphate + ADP  (cytosol)
   Genes: PPIP5K2 or PPIP5K1

48. MAR08835, EC 2.7.4.21
   1D-myo-inositol-bisdiphosphate-tetrakisphosphate + 2 H2O -> 1D-myo-inositol-1,3,4,5,6-pentakisphosphate + H+ + Pi + PPi  (cytosol)
   Genes: IP6K2 or PPIP5K2 or IP6K3 or PPIP5K1 or IP6K1

49. MAR10067
   1D-myo-inositol-1,3,4,5,6-pentakisphosphate + H2O -> 1D-myo-inositol-1,4,5,6-tetrakisphosphate + Pi  (cytosol)
   Genes: IPMK

50. MAR10068
   1D-myo-inositol-1,4,5,6-tetrakisphosphate + H2O -> D-myo-inositol-1,4,5-trisphosphate + Pi  (cytosol)

51. MAR06565, EC 3.1.3.56, 3.1.3.86
   1D-myo-inositol-1,3,4,5-tetrakisphosphate + H2O -> 1D-myo-inositol-1,3,4-trisphosphate + Pi  (cytosol)
   Genes: INPP5A or INPP5K or INPP5D or INPP5J

52. MAR06566, EC 2.7.1.159
   1D-myo-inositol-1,3,4-trisphosphate + ATP -> 1D-myo-inositol-1,3,4,5-tetrakisphosphate + ADP + H+  (cytosol)
   Genes: ITPK1

53. MAR06567, EC 2.7.1.159
   1D-myo-inositol-1,3,4-trisphosphate + ATP -> 1D-myo-inositol-1,3,4,6-tetrakisphosphate + ADP + H+  (cytosol)
   Genes: ITPK1

54. MAR06568, EC 2.7.1.140
   1D-myo-inositol-1,3,4,6-tetrakisphosphate + ATP -> 1D-myo-inositol-1,3,4,5,6-pentakisphosphate + ADP + H+  (cytosol)
   Genes: IPMK

55. MAR06569, EC 3.1.3.57
   1D-myo-inositol-1,3,4-trisphosphate + H2O -> 1D-myo-inositol-3,4-bisphosphate + Pi  (cytosol)
   Genes: INPP1

56. MAR06570, EC 3.1.3.66
   1D-myo-inositol-3,4-bisphosphate + H2O -> 1D-myo-inositol-3-phosphate + Pi  (cytosol)
   Genes: INPP4A or INPP4B

57. MAR08801
   1D-myo-inositol-1,3,4-trisphosphate + H2O -> inositol-1,3-bisphosphate + Pi  (cytosol) Closed in the default model.

58. MAR08802
   H2O + inositol-1,3-bisphosphate -> inositol-1-phosphate + Pi  (cytosol)
   Genes: MTM1 Closed in the default model.

59. MAR08822, EC 3.1.4.11
   1-phosphatidyl-1D-myo-inositol-4-phosphate + H2O -> 1,2-diacylglycerol-LD-PI pool + 1D-myo-inositol-1,4-bisphosphate + H+  (cytosol)
   Genes: PLCB4 or PLCH1 or PLCD4 or PLCL1 or PLCG1 or PLCB2 or PLCE1 or PLCZ1 or PLCH2 or PLCB3 or PLCL2 or PLCD3 or PLCB1 or PLCD1 or PLCG2 or PLCXD2 Closed in the default model.

60. MAR08815, EC 2.7.1.68
   1-phosphatidyl-1D-myo-inositol-3-phosphate + ATP -> ADP + H+ + phosphatidylinositol-3,5-bisphosphate  (cytosol)
   Genes: PIP5K1B or PIP5K1A or PIP5KL1 or PIP5K1C Closed in the default model.

61. MAR06580, EC 2.7.1.68
   ATP + PI pool -> 1-phosphatidyl-1D-myo-inositol-5-phosphate + ADP + H+  (Golgi apparatus)
   Genes: PIP5K1B or PIP5K1A or PIP5KL1 or PIP5K1C
   Evidence: PMID 9211928, 10231032, 11493657, 10358929

62. MAR06584, EC 3.1.3.67
   1-phosphatidyl-1D-myo-inositol-5-phosphate + H2O -> PI pool + Pi  (Golgi apparatus)
   Genes: TPTE2 or PTEN
   Evidence: PMID 7556092, 9367831

63. MAR06581, EC 2.7.1.68
   ATP + PI pool -> 1-phosphatidyl-1D-myo-inositol-5-phosphate + ADP + H+  (endoplasmic reticulum)
   Genes: PIP5K1B or PIP5K1A or PIP5KL1 or PIP5K1C
   Evidence: PMID 9211928, 10231032, 11493657, 10358929

64. MAR06585, EC 3.1.3.67
   1-phosphatidyl-1D-myo-inositol-5-phosphate + H2O -> PI pool + Pi  (endoplasmic reticulum)
   Genes: TPTE2 or PTEN
   Evidence: PMID 7556092, 9367831

65. MAR08799, EC 2.7.1.151
   1D-myo-inositol-1,3,4,5-tetrakisphosphate + ATP -> 1D-myo-inositol-1,3,4,5,6-pentakisphosphate + ADP + H+  (nucleus)
   Genes: IPMK Closed in the default model.

66. MAR08803, EC 2.7.1.151
   1D-myo-inositol-1,4,5,6-tetrakisphosphate + ATP -> 1D-myo-inositol-1,3,4,5,6-pentakisphosphate + ADP + H+  (nucleus)
   Genes: IPMK Closed in the default model.

67. MAR08804, EC 2.7.1.151
   ATP + D-myo-inositol-1,4,5-trisphosphate -> 1D-myo-inositol-1,4,5,6-tetrakisphosphate + ADP + H+  (nucleus)
   Genes: IPMK Closed in the default model.

68. MAR08805, EC 2.7.1.151
   ATP + D-myo-inositol-1,4,5-trisphosphate -> 1D-myo-inositol-1,3,4,5-tetrakisphosphate + ADP + H+  (nucleus)
   Genes: IPMK Closed in the default model.

69. MAR08807, EC 3.1.3.67
   H2O + phosphatidylinositol-3,4,5-trisphosphate -> phosphatidylinositol-4,5-bisphosphate + Pi  (nucleus)
   Genes: PTEN

70. MAR08816
   ATP + phosphatidylinositol-4,5-bisphosphate -> ADP + H+ + phosphatidylinositol-3,4,5-trisphosphate  (nucleus)
   Genes: PIK3CB or PIK3CG or PIK3CA or PIK3CD

71. MAR08808
   H2O + phosphatidylinositol-3,4,5-trisphosphate -> 1-phosphatidyl-1D-myo-inositol-3,4-bisphosphate + Pi  (nucleus)
   Genes: INPPL1 or INPP5D Closed in the default model.

72. MAR08809
   1-phosphatidyl-1D-myo-inositol-3,4-bisphosphate + H2O -> 1-phosphatidyl-1D-myo-inositol-4-phosphate + Pi  (nucleus)
   Genes: MTM1 Closed in the default model.

73. MAR08819
   1-phosphatidyl-1D-myo-inositol-4-phosphate + ATP -> 1-phosphatidyl-1D-myo-inositol-3,4-bisphosphate + ADP + H+  (nucleus)
   Genes: (PIK3C2A and PIK3C2B) or PIK3C2G

74. MAR08810
   1-phosphatidyl-1D-myo-inositol-3,4-bisphosphate + H2O -> 1-phosphatidyl-1D-myo-inositol-3-phosphate + Pi  (nucleus)
   Genes: INPP4A or INPP4B

75. MAR08812
   1-phosphatidyl-1D-myo-inositol-3-phosphate + H2O -> PI pool + Pi  (nucleus)
   Genes: MTM1

76. MAR08829
   ATP + PI pool -> 1-phosphatidyl-1D-myo-inositol-3-phosphate + ADP + H+  (nucleus)
   Genes: PIK3C3

77. MAR08814
   1-phosphatidyl-1D-myo-inositol-3-phosphate + ATP -> 1-phosphatidyl-1D-myo-inositol-3,4-bisphosphate + ADP + H+  (nucleus)
   Genes: PIP5K1B or PIP5K1A or PIP5KL1 or PIP5K1C Closed in the default model.

78. MAR08811
   1-phosphatidyl-1D-myo-inositol-3,4-bisphosphate + ATP -> ADP + H+ + phosphatidylinositol-3,4,5-trisphosphate  (nucleus)
   Genes: PIP5K1B or PIP5K1A or PIP5KL1 or PIP5K1C Closed in the default model.

79. MAR08830
   ATP + PI pool -> 1-phosphatidyl-1D-myo-inositol-4-phosphate + ADP + H+  (nucleus)
   Genes: PI4K2B or PI4KB or PI4K2A or PI4KA Closed in the default model.

80. MAR08820
   1-phosphatidyl-1D-myo-inositol-4-phosphate + H2O -> PI pool + Pi  (nucleus) Closed in the default model.

81. MAR08831
   ATP + PI pool -> 1-phosphatidyl-1D-myo-inositol-5-phosphate + ADP + H+  (nucleus)
   Genes: PIP5K1B or PIP5K1A or PIP5KL1 or PIP5K1C Closed in the default model.

82. MAR08826
   1-phosphatidyl-1D-myo-inositol-5-phosphate + ATP -> ADP + H+ + phosphatidylinositol-4,5-bisphosphate  (nucleus)
   Genes: PIP4K2A or PIP4K2C or PIP4K2B Closed in the default model.

83. MAR08817
   H2O + phosphatidylinositol-4,5-bisphosphate -> 1-phosphatidyl-1D-myo-inositol-4-phosphate + Pi  (nucleus)
   Genes: SYNJ2 or OCRL or INPP5E or SYNJ1 or INPP5B Closed in the default model.

84. MAR08821
   1-phosphatidyl-1D-myo-inositol-4-phosphate + ATP -> ADP + H+ + phosphatidylinositol-4,5-bisphosphate  (nucleus)
   Genes: PIP5K1B or PIP5K1A or PIP5KL1 or PIP5K1C Closed in the default model.

85. MAR08818, EC 3.1.4.11
   H2O + phosphatidylinositol-4,5-bisphosphate -> D-myo-inositol-1,4,5-trisphosphate + H+ + 1,2-diacylglycerol-LD-PI pool  (nucleus)
   Genes: PLCB4 or PLCD4 or PLCG1 or PLCB2 or PLCE1 or PLCZ1 or PLCB3 or PLCD3 or PLCB1 or PLCD1 or PLCG2 Closed in the default model.

86. MAR08823, EC 3.1.4.11
   1-phosphatidyl-1D-myo-inositol-4-phosphate + H2O -> 1D-myo-inositol-1,4-bisphosphate + H+ + 1,2-diacylglycerol-LD-PI pool  (nucleus)
   Genes: PLCB1

87. MAR08833, EC 3.1.4.11
   H2O + PI pool -> H+ + inositol-1-phosphate + 1,2-diacylglycerol-LD-PI pool  (nucleus)
   Genes: PLCB1

Genes: PLCB4, PLCH1, PLCD4, PLCL1, PLCG1, PLCB2, PLCE1, PLCZ1, PLCH2, PLCB3, PLCL2, PLCD3, PLCB1, PLCD1, PLCG2, PLCXD2, ISYNA1, MIOX, BPNT2, IMPA1, IMPA2, PIK3C3, MTMR12, MTM1, PIKFYVE, MTMR7, PHPT1, MTMR1, MTMR2, MTMR8, TNS2, NT5DC3, FIG4, PLPPR5, NT5C, SGPP1, CTDSPL2, PTPRQ, MTMR6, DUSP11, PTPDC1, PLPP7, SGPP2, MTMR14, INPPL1, PMPCA, INPP5F, ASB12, NT5M, PLPP6, SACM1L, MDP1, PI4K2B, PI4KB, PI4K2A, PI4KA, PIK3C2A, PIK3C2B, PIK3C2G, PIK3R5, INPP4A, INPP4B, TPTE2, PTEN, PIP5K1B, PIP5K1A, PIP5KL1, PIP5K1C, SYNJ2, OCRL, INPP5E, SYNJ1, INPP5B, PIP4P2, PIP4P1, PIP4K2A, PIP4K2C, PIP4K2B, PIK3CA, PIK3R1, PIK3CB, PIK3R2, PIK3CG, PIK3R3, HCST, PIK3CD, PIK3R6, INPP5A, INPP5K, INPP5J, INPP1, ITPKC, ITPKA, ITPKB, MINPP1, INPP5D, ITPK1, IPMK, IPPK, IP6K2, PPIP5K2, IP6K3, PPIP5K1, IP6K1, NUDT10, NUDT4, NUDT11, NUDT3